Benzoate degradation - Sphingomonas sp. AAP5
KEGG pathway saap00362
Organism: Sphingomonas sp. AAP5 (Prokaryotes > Bacteria > Alphaproteobacteria > Sphingomonas)
Projected from a reference pathway through KEGG orthologs, so not all of it need apply to this organism.
Class: Metabolism > Xenobiotics biodegradation and metabolism

Catechol ortho-cleavage, catechol => 3-oxoadipate (module M00568, complete in this genome):
1. Catechol => cis,cis-Muconate. Catechol + Oxygen <=> cis,cis-Muconate (R00817, EC 1.13.11.1). Catalysed by catechol 1,2-dioxygenase: E2E30_19915.
2. cis,cis-Muconate <=> (S)-5-Oxo-2,5-dihydrofuran-2-acetate (R06989, EC 5.5.1.1). Catalysed by muconate cycloisomerase: E2E30_19925.
3. (S)-5-Oxo-2,5-dihydrofuran-2-acetate <=> 2-Oxo-2,3-dihydrofuran-5-acetate (R06990, EC 5.3.3.4). Catalysed by muconolactone D-isomerase: catC (E2E30_19920).
4. 2-Oxo-2,3-dihydrofuran-5-acetate => 3-Oxoadipate. 2-Oxo-2,3-dihydrofuran-5-acetate + H2O <=> 3-Oxoadipate (R02991, EC 3.1.1.24). Catalysed by 3-oxoadipate enol-lactonase / 4-carboxymuconolactone decarboxylase: pcaD (E2E30_19900).

Benzene degradation, benzene => catechol (module M00548, complete in this genome):
1. Benzene => Phenol. Benzene + Oxygen + NADH + H+ <=> Phenol + NAD+ + H2O (R10042, EC 1.14.13.244). Catalysed by phenol/toluene 2-monooxygenase (NADH) P3/A3: E2E30_19870; phenol/toluene 2-monooxygenase (NADH) P1/A1: E2E30_19880; phenol/toluene 2-monooxygenase (NADH) P2/A2: E2E30_19875; phenol/toluene 2-monooxygenase (NADH) P4/A4: E2E30_19865; phenol/toluene 2-monooxygenase (NADH) P5/A5: E2E30_19860; phenol/toluene 2-monooxygenase (NADH) P0/A0: E2E30_19885.
2. Phenol => Catechol. Phenol + Oxygen + NADH + H+ <=> Catechol + NAD+ + H2O (R10043, EC 1.14.13.244). Catalysed by phenol/toluene 2-monooxygenase (NADH) P3/A3: E2E30_19870; phenol/toluene 2-monooxygenase (NADH) P1/A1: E2E30_19880; phenol/toluene 2-monooxygenase (NADH) P2/A2: E2E30_19875; phenol/toluene 2-monooxygenase (NADH) P4/A4: E2E30_19865; phenol/toluene 2-monooxygenase (NADH) P5/A5: E2E30_19860; phenol/toluene 2-monooxygenase (NADH) P0/A0: E2E30_19885.

Further reactions:
  Cyclohexane-1-carboxylate => trans-4-Hydroxycyclohexanecarboxylate. Cyclohexane-1-carboxylate + 2 Reduced ferredoxin + Oxygen + 2 H+ <=> trans-4-Hydroxycyclohexanecarboxylate + 2 Oxidized ferredoxin + H2O (R13327, EC 1.14.15.40). Catalysed by 3-phenylpropionate/trans-cinnamate dioxygenase ferredoxin reductase component: E2E30_02190; ferredoxin, 2Fe-2S: E2E30_01950, E2E30_02370.
  2-Hydroxy-2,4-pentadienoate => 4-Hydroxy-2-oxopentanoate. 2-Hydroxy-2,4-pentadienoate + H2O <=> 4-Hydroxy-2-oxopentanoate (R02601, EC 4.2.1.80). Catalysed by 2-keto-4-pentenoate hydratase: E2E30_16435.
  2-Hydroxymuconate <=> gamma-Oxalocrotonate (R03966, EC 5.3.2.6). Catalysed by 4-oxalocrotonate tautomerase: E2E30_12100.
  3-Oxoadipyl-CoA => Succinyl-CoA + Acetyl-CoA. Succinyl-CoA + Acetyl-CoA <=> CoA + 3-Oxoadipyl-CoA (R00829, EC 2.3.1.16, 2.3.1.174). Catalysed by acetyl-CoA acyltransferase: E2E30_02665, E2E30_12045, E2E30_17975; 3-oxoadipyl-CoA thiolase: pcaF (E2E30_19895).
  2-Carboxy-2,5-dihydro-5-oxofuran-2-acetate <=> 2-Oxo-2,3-dihydrofuran-5-acetate. 2-Carboxy-2,5-dihydro-5-oxofuran-2-acetate <=> 2-Oxo-2,3-dihydrofuran-5-acetate + CO2 (R03470, EC 4.1.1.44). Catalysed by 4-carboxymuconolactone decarboxylase: E2E30_19940, E2E30_20400; 3-oxoadipate enol-lactonase / 4-carboxymuconolactone decarboxylase: pcaD.
  3,4-Dihydroxybenzoate => 4-Carboxy-2-hydroxymuconate semialdehyde. 3,4-Dihydroxybenzoate + Oxygen <=> 4-Carboxy-2-hydroxymuconate semialdehyde (R01632, EC 1.13.11.8). Catalysed by protocatechuate 4,5-dioxygenase, alpha chain: ligA (E2E30_05175), ligA (E2E30_05500); protocatechuate 4,5-dioxygenase, beta chain: E2E30_05180, E2E30_05495.
  Parapyruvate => Pyruvate. Parapyruvate <=> 2 Pyruvate (R00008, EC 4.1.3.17). Catalysed by 4-hydroxy-4-methyl-2-oxoglutarate aldolase: ligK (E2E30_05150).
  4-Hydroxybenzoate <=> 3,4-Dihydroxybenzoate. 4-Hydroxybenzoate + Oxygen + NADPH + H+ <=> 3,4-Dihydroxybenzoate + NADP+ + H2O (R01298, EC 1.14.13.2). Catalysed by p-hydroxybenzoate 3-monooxygenase: pobA (E2E30_05190).
  3-Hydroxypimeloyl-CoA => 3-Oxopimeloyl-CoA. 3-Hydroxypimeloyl-CoA + NAD+ <=> 3-Oxopimeloyl-CoA + NADH + H+ (R05305, EC 1.1.1.35). Catalysed by 3-hydroxyacyl-CoA dehydrogenase: E2E30_10010.
  3-Oxopimeloyl-CoA => Glutaryl-CoA. 3-Oxopimeloyl-CoA + CoA <=> Glutaryl-CoA + Acetyl-CoA (R05586, EC 2.3.1.16). Catalysed by acetyl-CoA acyltransferase: E2E30_02665, E2E30_12045, E2E30_17975.
  Glutaryl-CoA => Crotonoyl-CoA. Glutaryl-CoA + Electron-transferring flavoprotein <=> Crotonoyl-CoA + Reduced electron-transferring flavoprotein + CO2 (R02488, EC 1.3.8.6). Catalysed by glutaryl-CoA dehydrogenase: E2E30_10065.
  Crotonoyl-CoA => (S)-3-Hydroxybutanoyl-CoA. (S)-3-Hydroxybutanoyl-CoA <=> Crotonoyl-CoA + H2O (R03026, EC 4.2.1.17). Catalysed by enoyl-CoA hydratase: E2E30_02465, E2E30_13020.
  (S)-3-Hydroxybutanoyl-CoA => Acetoacetyl-CoA. (S)-3-Hydroxybutanoyl-CoA + NADP+ <=> Acetoacetyl-CoA + NADPH + H+ (R01976, EC 1.1.1.157). Catalysed by 3-hydroxybutyryl-CoA dehydrogenase: E2E30_17325.
  Acetoacetyl-CoA => Acetyl-CoA. 2 Acetyl-CoA <=> CoA + Acetoacetyl-CoA (R00238, EC 2.3.1.16, 2.3.1.9). Catalysed by acetyl-CoA C-acetyltransferase: E2E30_00815, E2E30_07935; acetyl-CoA acyltransferase: E2E30_02665, E2E30_12045, E2E30_17975.
  2-Hydroxy-2-hydropyrone-4,6-dicarboxylate => 2-Pyrone-4,6-dicarboxylate. 2-Hydroxy-2-hydropyrone-4,6-dicarboxylate + NAD+ <=> 2-Pyrone-4,6-dicarboxylate + NADH + H+ (R04278, EC 1.1.1.312). Catalysed by 2-hydroxy-4-carboxymuconate semialdehyde hemiacetal dehydrogenase: E2E30_05185.
  2-Pyrone-4,6-dicarboxylate => (1E)-4-Oxobut-1-ene-1,2,4-tricarboxylate. 2-Pyrone-4,6-dicarboxylate + H2O <=> (1E)-4-Oxobut-1-ene-1,2,4-tricarboxylate (R04277, EC 3.1.1.57). Catalysed by 2-pyrone-4,6-dicarboxylate lactonase: E2E30_05140.
  (1E)-4-Oxobut-1-ene-1,2,4-tricarboxylate => 4-Carboxy-4-hydroxy-2-oxoadipate. 4-Carboxy-4-hydroxy-2-oxoadipate <=> (1E)-4-Oxobut-1-ene-1,2,4-tricarboxylate + H2O (R04478, EC 4.2.1.83). Catalysed by 4-oxalmesaconate hydratase: E2E30_05165.
  4-Carboxy-4-hydroxy-2-oxoadipate <=> Oxaloacetate + Pyruvate (R00350, EC 4.1.3.17). Catalysed by 4-hydroxy-4-methyl-2-oxoglutarate aldolase: ligK.
  (1E)-4-Oxobut-1-ene-1,2,4-tricarboxylate <=> (1E,3E)-4-Hydroxybuta-1,3-diene-1,2,4-tricarboxylate (R07839, EC 5.3.2.8). Catalysed by 4-oxalomesaconate tautomerase: E2E30_05145.
  2-Hydroxy-2-hydropyrone-4,6-dicarboxylate => 2-Pyrone-4,6-dicarboxylate. 2-Hydroxy-2-hydropyrone-4,6-dicarboxylate + NADP+ <=> 2-Pyrone-4,6-dicarboxylate + NADPH + H+ (R04279, EC 1.1.1.312). Catalysed by 2-hydroxy-4-carboxymuconate semialdehyde hemiacetal dehydrogenase: E2E30_05185.

Modules complete in this genome:
  Benzene degradation, benzene => catechol (M00548)
  Catechol ortho-cleavage, catechol => 3-oxoadipate (M00568)
